Transport, extracellular in Adlercreutzia equolifaciens DSM 19450
Subsystem of EMBL GEMs Adlercreutzia equolifaciens DSM 19450, a genome-scale metabolic model of Adlercreutzia equolifaciens DSM 19450. It holds 26 reactions and 20 genes.
The model file names no subsystems; reactions are grouped by the subsystem or pathway that their identifiers have in BiGG, VMH, KEGG or MetaCyc, so a group may be only a fragment of its pathway.

reaction | equation | compartment | EC | gene rule | PMID
ACALDt: Acetaldehyde reversible transport | Acetaldehyde [extracellular space] <-> Acetaldehyde [cytosol] | several | - | none (spontaneous) | -
ACNAMt2: N-acetylneuraminate proton symport | N-Acetylneuraminate [extracellular space] + H+ [extracellular space] -> N-Acetylneuraminate [cytosol] + H+ [cytosol] | several | - | AEQU_RS01950 [WP_041714334_1] | -
ADEt2: Adenine transport in via proton symport | Adenine [extracellular space] + H+ [extracellular space] -> Adenine [cytosol] + H+ [cytosol] | several | - | - | -
ALAt2r: L alanine reversible transport via proton symport | L-Alanine [extracellular space] + H+ [extracellular space] <-> L-Alanine [cytosol] + H+ [cytosol] | several | - | AEQU_RS00695 [WP_022738351_1] or WP_084280601.1 | -
ALAt4: Alanine-Sodium symporter | L-Alanine [extracellular space] + Sodium [extracellular space] -> L-Alanine [cytosol] + Sodium [cytosol] | several | - | AEQU_RS03665 [WP_022739583_1] | -
CO2t: CO2 transporter via diffusion | CO2 [extracellular space] <-> CO2 [cytosol] | several | - | none (spontaneous) | -
FORt: Formate transport via diffusion | Formate [extracellular space] <-> Formate [cytosol] | several | - | AEQU_RS01590 [WP_022739041_1] | -
GLYt2r: Glycine reversible transport via proton symport | Glycine [extracellular space] + H+ [extracellular space] <-> Glycine [cytosol] + H+ [cytosol] | several | - | WP_084280601.1 | -
H2Ot: H2O transport via diffusion | H2O [extracellular space] <-> H2O [cytosol] | several | - | none (spontaneous) | -
H2St | Hydrogen sulfide [extracellular space] <-> Hydrogen sulfide [cytosol] | several | - | none (spontaneous) | -
LCTSt: Lactose transport via proton symport | H+ [extracellular space] + Lactose [extracellular space] <-> H+ [cytosol] + Lactose [cytosol] | several | - | - | -
NAt3_1: Sodium proton antiporter  HNA is 11 | Sodium [cytosol] + H+ [extracellular space] -> H+ [cytosol] + Sodium [extracellular space] | several | - | AEQU_RS04030 [WP_022739651_1] or AEQU_RS05805 [WP_022740000_1] or nhaA [WP_022740395_1] or AEQU_RS08475 [WP_022740513_1] or AEQU_RS10310 [WP_022741199_1] | -
NH4t: Ammonia reversible transport | Ammonium [extracellular space] <-> Ammonium [cytosol] | several | - | AEQU_RS03125 [WP_022739472_1] (can also be spontaneous) | -
NMNTP: Nmntp | H+ [extracellular space] + NMN [extracellular space] -> H+ [cytosol] + NMN [cytosol] | several | - | - | -
O2t: O2 transport  diffusion | O2 [extracellular space] <-> O2 [cytosol] | several | - | none (spontaneous) | -
PIt2r: Phosphate reversible transport via symport | H+ [extracellular space] + Phosphate [extracellular space] <-> H+ [cytosol] + Phosphate [cytosol] | several | - | AEQU_RS07780 [WP_022740374_1] | -
PNTOt4: Pantothenate sodium symporter | Sodium [extracellular space] + (R)-Pantothenate [extracellular space] <-> Sodium [cytosol] + (R)-Pantothenate [cytosol] | several | - | panF [WP_022740003_1] | -
PROt2r: L proline reversible transport via proton symport | H+ [extracellular space] + L-Proline [extracellular space] <-> H+ [cytosol] + L-Proline [cytosol] | several | - | putP [WP_022740309_1] or AEQU_RS10315 [WP_022741200_1] or AEQU_RS01950 [WP_041714334_1] | -
PROt4: Na+/Proline-L symporter | Sodium [extracellular space] + L-Proline [extracellular space] -> Sodium [cytosol] + L-Proline [cytosol] | several | - | putP [WP_022740309_1] | -
PYDXNtr: Pyridoxine transport via diffusion | Pyridoxine [extracellular space] <-> Pyridoxine [cytosol] | several | - | - | -
SERt4: L-serine via sodium symport | Sodium [extracellular space] + L-Serine [extracellular space] -> Sodium [cytosol] + L-Serine [cytosol] | several | - | sstT [WP_022740018_1] | -
SPMDt3: Spermidine transport out via proton antiport | Spermidine [cytosol] + H+ [extracellular space] -> H+ [cytosol] + Spermidine [extracellular space] | several | - | WP_084280430.1 | -
THRt4: L-threonine  via sodium symport | Sodium [extracellular space] + L-Threonine [extracellular space] -> Sodium [cytosol] + L-Threonine [cytosol] | several | - | sstT [WP_022740018_1] | -
URAt: Uracil transport via facilated diffusion | Uracil [extracellular space] <-> Uracil [cytosol] | several | - | WP_022741293.1 | -
AKGMAL: Alpha ketoglutaratemalate transporter | 2-Oxoglutarate [cytosol] + L-Malate [extracellular space] <-> L-Malate [cytosol] + 2-Oxoglutarate [extracellular space] | several | - | WP_041714256.1 | -
AKGt2r: 2 oxoglutarate reversible transport via symport | 2-Oxoglutarate [extracellular space] + H+ [extracellular space] <-> 2-Oxoglutarate [cytosol] + H+ [cytosol] | several | - | AEQU_RS02490 [WP_022739346_1] | -

Genes: AEQU_RS01950, WP_041714256.1, AEQU_RS02490, AEQU_RS00695, WP_084280601.1, AEQU_RS03665, AEQU_RS01590, AEQU_RS04030, AEQU_RS05805, nhaA, AEQU_RS08475, AEQU_RS10310, AEQU_RS03125, AEQU_RS07780, panF, putP, AEQU_RS10315, sstT, WP_084280430.1, WP_022741293.1